EMBL GEMs Bilophila wadsworthia ATCC 49260: Fatty Acid Degradation
Organism: Bilophila wadsworthia ATCC 49260
3 reactions and 4 genes.
The model file names no subsystems; reactions are grouped by the subsystem or pathway that their identifiers have in BiGG, VMH, KEGG or MetaCyc, so a group may be only a fragment of its pathway.

1. Acyl-CoA dehydrogenase (butanoyl-CoA) (ACOAD1), EC 1.3.99.2
   Crotonoyl-CoA + H+ + NADH -> Butanoyl-CoA + NAD+  (cytosol)
   Genes: WP_029434515.1

2. Acyl-CoA dehydrogenase (hexanoyl-CoA) (ACOAD2), EC 1.3.1.44
   H+ + Trans-Hex-2-enoyl-CoA + NADH -> Hexanoyl-CoA (n-C6:0CoA) + NAD+  (cytosol)
   Genes: WP_029434515.1

3. Fatty acid  CoA ligase  tetradecanoate (FACOAL140)
   ATP + CoA + Tetradecanoate (n-C14:0) -> AMP + Diphosphate + Tetradecanoyl-CoA (n-C14:0CoA)  (cytosol)
   Genes: WP_005028547.1 or WP_029435637.1 or WP_029436003.1